AGORA2 Lactobacillus paracasei subsp paracasei Lpp17: Benzoate degradation
Organism: Lactobacillus paracasei subsp paracasei Lpp17
4 reactions and 7 genes.
Reactions are grouped by the subsystem they have in other AGORA2 strains.

1. 4-oxalocrotonate tautomerase (2HMCOXT), EC 5.3.2.6
   2-Hydroxymuconate ⇌ 4-Oxalocrotonate  (cytoplasm)
   Genes: LPP17_RS06965 or WP_003565643.1
   MetaNetX MNXR59574

2. 4-Oxalocrotonate decarboxylase (OXALCDCL)
   H2O + H+ + 4-Oxalocrotonate ⇌ 4-Hydroxy-2-oxopentanoate + CO2  (cytoplasm)
   Genes: WP_003568058.1

3. 4-carboxymuconolactone decarboxylase (CMLDC), EC 4.1.1.44
   2-Carboxy-2,5-dihydro-5-oxofuran-2-acetate + H+ → 5-Oxo-4,5-dihydrofuran-2-acetate + CO2  (cytoplasm)
   Genes: LPP17_RS03830 or LPP17_RS03835 or WP_003565067.1 or WP_003562639.1
   MetaNetX MNXR228

4. 4-hydroxy-3-polyprenylbenzoate carboxy-lyase (HPPBZCL)
   2-Polyprenylphenol + CO2 ⇌ 4-Hydroxy-3-polyprenylbenzoate + H+  (cytoplasm)
   Genes: WP_003568058.1